Amino sugar and nucleotide sugar metabolism - Pseudomonas sp. MT-1
KEGG pathway psmt00520
Organism: Pseudomonas sp. MT-1 (Prokaryotes > Bacteria > other Gammaproteobacteria > Pseudomonas)
The steps and any description are KEGG's general ones. This genome's genes are matched to them by orthology.
Class: Metabolism > Glycan biosynthesis and metabolism

[UDP-MurNAc biosynthesis, Fru-6P => UDP-MurNAc (module M00995, complete in this genome)]
(1) D-Fructose 6-phosphate => D-Glucosamine 6-phosphate. L-Glutamine + D-Fructose 6-phosphate <=> L-Glutamate + D-Glucosamine 6-phosphate (R00768, EC 2.6.1.16). Catalysed by glutamine---fructose-6-phosphate transaminase (isomerizing): MT1_0316.
(2) D-Glucosamine 6-phosphate <=> alpha-D-Glucosamine 1-phosphate. alpha-D-Glucosamine 1-phosphate <=> D-Glucosamine 6-phosphate (R02060, EC 5.4.2.10). Catalysed by phosphoglucosamine mutase: MT1_3695.
(3) alpha-D-Glucosamine 1-phosphate => N-Acetyl-alpha-D-glucosamine 1-phosphate. Acetyl-CoA + alpha-D-Glucosamine 1-phosphate <=> CoA + N-Acetyl-alpha-D-glucosamine 1-phosphate (R05332, EC 2.3.1.157). Catalysed by bifunctional UDP-N-acetylglucosamine pyrophosphorylase / glucosamine-1-phosphate N-acetyltransferase: MT1_0314.
(4) N-Acetyl-alpha-D-glucosamine 1-phosphate => UDP-N-acetyl-alpha-D-glucosamine. UTP + N-Acetyl-alpha-D-glucosamine 1-phosphate <=> Diphosphate + UDP-N-acetyl-alpha-D-glucosamine (R00416, EC 2.7.7.23). Catalysed by bifunctional UDP-N-acetylglucosamine pyrophosphorylase / glucosamine-1-phosphate N-acetyltransferase: MT1_0314.
(5) UDP-N-acetyl-alpha-D-glucosamine => UDP-N-acetyl-3-(1-carboxyvinyl)-D-glucosamine. Phosphoenolpyruvate + UDP-N-acetyl-alpha-D-glucosamine <=> UDP-N-acetyl-3-(1-carboxyvinyl)-D-glucosamine + Orthophosphate (R00660, EC 2.5.1.7). Catalysed by UDP-N-acetylglucosamine 1-carboxyvinyltransferase: MT1_1264.
(6) UDP-N-acetyl-3-(1-carboxyvinyl)-D-glucosamine => UDP-N-acetylmuramate. UDP-N-acetylmuramate + NAD+ <=> UDP-N-acetyl-3-(1-carboxyvinyl)-D-glucosamine + NADH + H+ (R03191, EC 1.3.1.98). Catalysed by UDP-N-acetylmuramate dehydrogenase: MT1_3244. Alternatively: UDP-N-acetylmuramate + NADP+ <=> UDP-N-acetyl-3-(1-carboxyvinyl)-D-glucosamine + NADPH + H+ (R03192, EC 1.3.1.98). Catalysed by UDP-N-acetylmuramate dehydrogenase: MT1_3244.

[UDP-MurNAc biosynthesis, anhMurNAc => UDP-MurNAc (module M00996, complete in this genome)]
(1) 1,6-Anhydro-N-acetyl-beta-muramate => N-Acetylmuramic acid 6-phosphate. ATP + 1,6-Anhydro-N-acetyl-beta-muramate + H2O <=> ADP + N-Acetylmuramic acid 6-phosphate (R12755, EC 2.7.1.170). Catalysed by anhydro-N-acetylmuramic acid kinase: MT1_4149.
(2) N-Acetylmuramic acid 6-phosphate => N-Acetylmuramate. N-Acetylmuramic acid 6-phosphate + H2O <=> N-Acetylmuramate + Orthophosphate (R11785, EC 3.1.3.105). Catalysed by N-acetyl-D-muramate 6-phosphate phosphatase: MT1_2747.
(3) N-Acetylmuramate => N-Acetylmuramic acid alpha-1-phosphate. N-Acetylmuramate + ATP <=> N-Acetylmuramic acid alpha-1-phosphate + ADP (R11024, EC 2.7.1.221). Catalysed by N-acetylmuramate 1-kinase: MT1_4179.
(4) N-Acetylmuramic acid alpha-1-phosphate => UDP-N-acetylmuramate. N-Acetylmuramic acid alpha-1-phosphate + UTP <=> UDP-N-acetylmuramate + Diphosphate (R11025, EC 2.7.7.99). Catalysed by N-acetyl-alpha-D-muramate 1-phosphate uridylyltransferase: MT1_4178.

[UDP-Glc biosynthesis, Glc => UDP-Glc (module M00549, complete in this genome)]
(1) alpha-D-Glucose => alpha-D-Glucose 6-phosphate. ATP + alpha-D-Glucose <=> ADP + alpha-D-Glucose 6-phosphate (R01786, EC 2.7.1.2). Catalysed by glucokinase: MT1_2763.
(2) alpha-D-Glucose 6-phosphate <=> D-Glucose 1-phosphate. D-Glucose 1-phosphate <=> alpha-D-Glucose 6-phosphate (R00959, EC 5.4.2.2). Catalysed by phosphoglucomutase: MT1_2241; phosphomannomutase / phosphoglucomutase: MT1_4367.
(3) D-Glucose 1-phosphate <=> UDP-glucose. UTP + D-Glucose 1-phosphate <=> Diphosphate + UDP-glucose (R00289, EC 2.7.7.9). Catalysed by UTP--glucose-1-phosphate uridylyltransferase: MT1_2454.

[GDP-Man biosynthesis, Fru-6P => GDP-Man (module M01000, complete in this genome)]
(1) D-Fructose 6-phosphate <=> D-Mannose 6-phosphate. D-Mannose 6-phosphate <=> D-Fructose 6-phosphate (R00772, EC 5.3.1.8). Catalysed by mannose-1-phosphate guanylyltransferase / mannose-6-phosphate isomerase: MT1_3581.
(2) D-Mannose 6-phosphate <=> D-Mannose 1-phosphate (R01818, EC 5.4.2.8). Catalysed by phosphomannomutase / phosphoglucomutase: MT1_4367.
(3) D-Mannose 1-phosphate <=> GDP-mannose. GTP + D-Mannose 1-phosphate <=> Diphosphate + GDP-mannose (R00885, EC 2.7.7.13). Catalysed by mannose-1-phosphate guanylyltransferase / mannose-6-phosphate isomerase: MT1_3581.

[UDP-Galf biosynthesis, UDP-Glc => UDP-Galf (module M01004, complete in this genome)]
(1) UDP-glucose <=> UDP-alpha-D-galactose (R00291, EC 5.1.3.2). Catalysed by UDP-glucose 4-epimerase: MT1_0225, MT1_4098.
(2) UDP-alpha-D-galactose <=> UDP-alpha-D-galactofuranose (R00505, EC 5.4.99.9). Catalysed by UDP-galactopyranose mutase: MT1_0223.

[Further reactions]
- UDP-glucose => UDP-glucuronate. UDP-glucose + H2O + 2 NAD+ <=> UDP-glucuronate + 2 NADH + 2 H+ (R00286, EC 1.1.1.22). Catalysed by UDPglucose 6-dehydrogenase: MT1_3409.
- N-Acetyl-D-glucosamine => N-Acetyl-alpha-D-glucosamine 1-phosphate. N-Acetyl-D-glucosamine + ATP <=> N-Acetyl-alpha-D-glucosamine 1-phosphate + ADP (R08968, EC 2.7.1.162, 2.7.1.-). Catalysed by N-acetylmuramate 1-kinase: MT1_4179.
- Chitobiose => N-Acetyl-D-glucosamine. Chitobiose + H2O <=> 2 N-Acetyl-D-glucosamine (R00022, EC 3.2.1.52). Catalysed by beta-N-acetylhexosaminidase: MT1_2939.
- alpha-D-Glucose 6-phosphate <=> beta-D-Fructose 6-phosphate (R02740, EC 5.3.1.9). Catalysed by glucose-6-phosphate isomerase: MT1_3678.
- alpha-D-Glucose 6-phosphate <=> D-Fructose 6-phosphate (R13199, EC 5.3.1.9). Catalysed by glucose-6-phosphate isomerase: MT1_3678.
- D-Glucose 1-phosphate => dTDP-glucose. dTTP + D-Glucose 1-phosphate <=> Diphosphate + dTDP-glucose (R02328, EC 2.7.7.24). Catalysed by glucose-1-phosphate thymidylyltransferase: MT1_0488.
- UDP-L-arabinose <=> UDP-L-arabinofuranose (R09009, EC 5.4.99.9). Catalysed by UDP-galactopyranose mutase: MT1_0223.
- D-Fructose => D-Fructose 6-phosphate. ATP + D-Fructose <=> ADP + D-Fructose 6-phosphate (R00760, EC 2.7.1.4). Catalysed by fructokinase: MT1_2608.

[Modules complete in this genome]
- UDP-Glc biosynthesis, Glc => UDP-Glc (M00549)
- UDP-GlcNAc biosynthesis, prokaryotes, Fru-6P => UDP-GlcNAc (M00909)
- UDP-MurNAc biosynthesis, Fru-6P => UDP-MurNAc (M00995)
- UDP-MurNAc biosynthesis, anhMurNAc => UDP-MurNAc (M00996)
- UDP-Galf biosynthesis, UDP-Glc => UDP-Galf (M01004)
- GDP-Man biosynthesis, Fru-6P => GDP-Man (M01000)
